One subsystem of HOT1A3_2OrMore_gapfill_model_SEED_model (wosnat/HOT1A3-model), a genome-scale metabolic model of an organism or community that the file does not name: 30 reactions and 28 genes.
The model file names no subsystems; reactions are grouped by the subsystem or pathway that their identifiers have in BiGG, VMH, KEGG or MetaCyc, so a group may be only a fragment of its pathway.

- H2O + NAD + N4-Acetylaminobutanal ⇌ NADH + 2 H+ + 4-Acetamidobutanoate in the cytosol_0. N4-Acetylaminobutanal:NAD+ oxidoreductase (EC 1.2.1.3), encoded by ACZ81_RS02375.
- Ornithine → NH3 + L-Proline in the cytosol_0. L ornithine ammonia lyase cyclizing L proline forming (EC 4.3.1.12), encoded by ACZ81_RS11375.
- NADP + L-Proline ⇌ NADPH + 2 H+ + 1-Pyrroline-5-carboxylate in the cytosol_0. L-Proline:NADP+ 5-oxidoreductase (EC 1.5.1.2), encoded by ACZ81_RS14950.
- NAD + L-Proline ⇌ NADH + 2 H+ + 1-Pyrroline-5-carboxylate in the cytosol_0. L-Proline:NAD+ 5-oxidoreductase (EC 1.5.1.2), encoded by ACZ81_RS14950.
- 2-Oxoglutarate + N-Acetylornithine ⇌ L-Glutamate + 2-Acetamido-5-oxopentanoate in the cytosol_0. N2-Acetyl-L-ornithine:2-oxoglutarate aminotransferase (EC 2.6.1.11), encoded by ACZ81_RS01905.
- 2-Oxoglutarate + N2-Succinyl-L-ornithine ⇌ L-Glutamate + N-Succinyl-L-glutamate 5-semialdehyde in the cytosol_0. N2-succinyl-L-ornithine:2-oxoglutarate 5-aminotransferase (EC 2.6.1.13, 2.6.1.81), encoded by ACZ81_RS01905.
- ATP + L-Glutamate → ADP + L-Glutamyl 5-phosphate in the cytosol_0. ATP:L-glutamate 5-phosphotransferase (EC 2.7.2.11), encoded by ACZ81_RS09460 or ACZ81_RS19675.
- NADPH + H+ + L-Glutamyl 5-phosphate → NADP + Phosphate + L-Glutamate5-semialdehyde in the cytosol_0. L glutamate 5 semialdehyde NADP plus 5 oxidoreductase phosphorylating (EC 1.2.1.41), encoded by ACZ81_RS09465.
- L-Glutamate5-semialdehyde → H2O + H+ + 1-Pyrroline-5-carboxylate in the cytosol_0. L-glutamate 5-semialdehyde dehydratase (spontaneous), encoded by unknown gene.
- H2O + NAD + L-Glutamate5-semialdehyde → NADH + L-Glutamate + 2 H+ in the cytosol_0. L-Glutamate 5-semialdehyde:NAD+ oxidoreductase (EC 1.2.1.88, 1.5.1.12), encoded by ACZ81_RS02780.
- Acetyl-CoA + L-Glutamate → CoA + H+ + N-Acetyl-L-glutamate in the cytosol_0. Acetyl-CoA:L-glutamate N-acetyltransferase (EC 2.3.1.1), encoded by ACZ81_RS02035.
- ATP + N-Acetyl-L-glutamate ⇌ ADP + n-acetylglutamyl-phosphate in the cytosol_0. ATP:N-acetyl-L-glutamate 5-phosphotransferase (EC 2.7.2.8), encoded by ACZ81_RS02055.
- NADPH + H+ + n-acetylglutamyl-phosphate → NADP + Phosphate + 2-Acetamido-5-oxopentanoate in the cytosol_0. N acetyl L glutamate 5 semialdehyde NADP plus 5 oxidoreductase phosphrylating (EC 1.2.1.38), encoded by ACZ81_RS02060.
- H2O + N-Succinyl-L-glutamate ⇌ L-Glutamate + Succinate in the cytosol_0. N-succinyl-L-glutamate amidohydrolase (EC 3.5.1.96), encoded by ACZ81_RS07435.
- H2O + NAD + N-Succinyl-L-glutamate 5-semialdehyde → NADH + 2 H+ + N-Succinyl-L-glutamate in the cytosol_0. N-succinyl-L-glutamate 5-semialdehyde:NAD+ oxidoreductase (EC 1.2.1.-, 1.2.1.71), encoded by ACZ81_RS01895.
- H2O + 4-Guanidinobutanamide → NH3 + 4-Guanidinobutanoate in the cytosol_0. 4-Guanidinobutanamide amidohydrolase (EC 3.5.1.4), encoded by ACZ81_RS19175 or ACZ81_RS07900.
- L-Arginine + H+ → CO2 + Agmatine in the cytosol_0. L arginine carboxy lyase agmatine forming (EC 4.1.1.19), encoded by ACZ81_RS18890 or ACZ81_RS14025.
- H2O + Agmatine → NH3 + N-Carbamoylputrescine in the cytosol_0. Agmatine iminohydrolase (EC 3.5.3.12), encoded by ACZ81_RS18155.
- H2O + 2 H+ + N-Carbamoylputrescine → CO2 + NH3 + Putrescine in the cytosol_0. N-Carbamoylputrescine amidohydrolase (EC 3.5.1.53), encoded by ACZ81_RS18160.
- L-Arginine + Succinyl-CoA → CoA + H+ + N2-Succinyl-L-arginine in the cytosol_0. succinyl-CoA:L-arginine N2-succinyltransferase (EC 2.3.1.109), encoded by ACZ81_RS01900 or ACZ81_RS12165.
- 2 H2O + 2 H+ + N2-Succinyl-L-arginine → CO2 + 2 NH3 + N2-Succinyl-L-ornithine in the cytosol_0. N2-succinyl-L-arginine iminohydrolase (decarboxylating) (EC 2.6.1.69, 3.5.3.23), encoded by ACZ81_RS08435.
- D-Aspartate + 4-Hydroxy-2-oxoglutarate ⇌ Oxaloacetate + 4-Hydroxy-L-glutamate in the cytosol_0. D-Aspartate:2-oxoglutarate aminotransferase (EC 2.6.1.21), encoded by ACZ81_RS11185.
- 2 H2O + NAD + 3-Hydroxy-L-1-pyrroline-5-carboxylate ⇌ NADH + H+ + 4-Hydroxy-L-glutamate in the cytosol_0. L-1-Pyrroline-3-hydroxy-5-carboxylate:NAD+ oxidoreductase (EC 1.5.1.12), encoded by ACZ81_RS02780.
- H2O + NADP + 4-Aminobutanal → NADPH + 2 H+ + GABA in the cytosol_0. 4-Aminobutyraldehyde:NAD+ oxidoreductase (EC 1.2.1.3), encoded by ACZ81_RS02375.
- H2O + NAD + 4-Aminobutanal → NADH + 2 H+ + GABA in the cytosol_0. 4-aminobutanal:NAD+ 1-oxidoreductase (EC 1.2.1.-, 1.2.1.19, 1.2.1.3), encoded by ACZ81_RS15990 or ACZ81_RS02375.
- NADP + trans-4-Hydroxy-L-proline ⇌ NADPH + 2 H+ + 3-Hydroxy-L-1-pyrroline-5-carboxylate in the cytosol_0. trans-4-Hydroxy-L-proline:NADP+ 5-oxidoreductase (EC 1.5.1.2), encoded by ACZ81_RS14950.
- NAD + trans-4-Hydroxy-L-proline ⇌ NADH + 2 H+ + 3-Hydroxy-L-1-pyrroline-5-carboxylate in the cytosol_0. trans-4-Hydroxy-L-proline:NAD+ 5-oxidoreductase (EC 1.5.1.2), encoded by ACZ81_RS14950.
- H2O + 3 H+ + Allophanate → 2 CO2 + 2 NH3 in the cytosol_0. Urea-1-carboxylate amidohydrolase (EC 3.5.1.54), encoded by ACZ81_RS11190 or ACZ81_RS11195.
- Ornithine + Carbamoylphosphate → Phosphate + H+ + Citrulline in the cytosol_0. Carbamoyl-phosphate:L-ornithine carbamoyltransferase (EC 2.1.3.3), encoded by ACZ81_RS02050.
- H+ + (2S)-2-amino-5-[(3-aminopropyl)amino]pentanoate → CO2 + Spermidine in the cytosol_0. carboxyspermidine carboxy-lyase (spermidine-forming) (EC 4.1.1.-, 4.1.1.96), encoded by ACZ81_RS15200.

Subsystem: Arginine and proline metabolism